One subsystem of Diaphorobacter-nitroreducens (paromita98/RECONSTRUCTION-OF-GENOME-SCALE-METABOLIC-MODEL), a genome-scale metabolic model of Diaphorobacter nitroreducens: 6 reactions and 5 genes.

1. 5-aminolevulinate hydro-lyase (adding 5-aminolevulinate and cyclizing; porphobilinogen-forming), EC 4.2.1.24
   2 5-Aminolevulinate -> 2 H2O + H+ + Porphobilinogen  (cytosol)
   Genes: NZ_CP016278_1_2962630_2963526

2. porphobilinogen:(4-[2-carboxyethyl]-3-[carboxymethyl]pyrrol-2-yl)methyltransferase (hydrolysing), EC 2.5.1.61, 4.3.1.8
   H2O + 4 Porphobilinogen -> 4 NH3 + Hydroxymethylbilane  (cytosol)
   Genes: NZ_CP016278_1_402362_401481

3. Hydroxymethylbilane hydro-lyase(cyclizing), EC 4.2.1.75
   Hydroxymethylbilane <-> H2O + UroporphyrinogenIII  (cytosol)

4. (S)-4-Amino-5-oxopentanoate 4,5-aminomutase, EC 5.4.3.8
   5-Aminolevulinate <-> L-Glutamate1-semialdehyde  (cytosol)
   Genes: NZ_CP016278_1_3896730_3895450

5. L-glutamate-semialdehyde: NADP+ oxidoreductase(L-glutamyl-tRNA(Glu)-forming), EC 1.2.1.70
   H+ + NADPH + L-Glutamyl-tRNA-Glu -> NADP + L-Glutamate1-semialdehyde + tRNA-Glu  (cytosol)
   Genes: NZ_CP016278_1_2362121_2363362

6. L-Glutamate:tRNA(Glu) ligase (AMP-forming), EC 6.1.1.17
   ATP + L-Glutamate + tRNA-Glu -> PPi + H+ + AMP + L-Glutamyl-tRNA-Glu  (cytosol)
   Genes: NZ_CP016278_1_563049_564440

Genes: NZ_CP016278_1_2962630_2963526, NZ_CP016278_1_402362_401481, NZ_CP016278_1_3896730_3895450, NZ_CP016278_1_2362121_2363362, NZ_CP016278_1_563049_564440

Subsystem: tetrapyrrole biosynthesis I (from glutamate)